Pathway: Pentose and glucuronate interconversions - Arthrobacter sp. FB24
KEGG pathway art00040
Organism: Arthrobacter sp. FB24 (Prokaryotes > Bacteria > Actinomycetota > Arthrobacter)
Derived from the reference map by orthology, which does not show that the pathway is active here.
Class: Metabolism > Carbohydrate metabolism

## Glucuronate degradation, glucuronate => pyruvate + glyceraldehyde-3P (module M00061, complete in this genome)
1. D-Glucuronate <=> D-Fructuronate (R01482, EC 5.3.1.12). Catalysed by glucuronate isomerase: Arth_0502.
2. D-Fructuronate <=> D-Mannonate. D-Mannonate + NAD+ <=> D-Fructuronate + NADH + H+ (R02454, EC 1.1.1.57). Catalysed by fructuronate reductase: Arth_0503.
3. D-Mannonate <=> 2-Dehydro-3-deoxy-D-gluconate. D-Mannonate <=> 2-Dehydro-3-deoxy-D-gluconate + H2O (R05606, EC 4.2.1.8). Catalysed by mannonate dehydratase: Arth_0504.
4. 2-Dehydro-3-deoxy-D-gluconate <=> 2-Dehydro-3-deoxy-6-phospho-D-gluconate. ATP + 2-Dehydro-3-deoxy-D-gluconate <=> ADP + 2-Dehydro-3-deoxy-6-phospho-D-gluconate (R01541, EC 2.7.1.45). Catalysed by 2-dehydro-3-deoxygluconokinase: Arth_1865.
5. 2-Dehydro-3-deoxy-6-phospho-D-gluconate <=> Pyruvate + D-Glyceraldehyde 3-phosphate. 2-Dehydro-3-deoxy-6-phospho-D-gluconate <=> D-Glyceraldehyde 3-phosphate + Pyruvate (R05605, EC 4.1.2.14). Catalysed by 2-dehydro-3-deoxyphosphogluconate aldolase / (4S)-4-hydroxy-2-oxoglutarate aldolase: Arth_1807, Arth_1866.

## Further reactions
  UDP-glucose <=> UDP-glucuronate. UDP-glucose + H2O + 2 NAD+ <=> UDP-glucuronate + 2 NADH + 2 H+ (R00286, EC 1.1.1.22). Catalysed by UDPglucose 6-dehydrogenase: Arth_1069, Arth_3207.
  Xylitol <=> D-Xylulose. Xylitol + NAD+ <=> D-Xylulose + NADH + H+ (R01896, EC 1.1.1.14). Catalysed by L-iditol 2-dehydrogenase: Arth_1804, Arth_1805.
  D-Xylulose <=> D-Xylulose 5-phosphate. ATP + D-Xylulose <=> ADP + D-Xylulose 5-phosphate (R01639, EC 2.7.1.17). Catalysed by xylulokinase: Arth_2431.
  D-Glucose 1-phosphate => UDP-glucose. UTP + D-Glucose 1-phosphate <=> Diphosphate + UDP-glucose (R00289, EC 2.7.7.9). Catalysed by UTP--glucose-1-phosphate uridylyltransferase: Arth_2864, Arth_3211.
  D-Galacturonate <=> D-Tagaturonate (R01983, EC 5.3.1.12). Catalysed by glucuronate isomerase: Arth_0502.
  L-Xylulose <=> L-Xylulose 1-phosphate. ATP + L-Xylulose <=> ADP + L-Xylulose 1-phosphate (R01902, EC 2.7.1.5). Catalysed by rhamnulokinase: Arth_3304.
  L-Xylulose <=> L-Lyxose (R01906, EC 5.3.1.-). Catalysed by L-rhamnose isomerase / sugar isomerase: Arth_3306.
  2,5-Dioxopentanoate => 2-Oxoglutarate. 2,5-Dioxopentanoate + NADP+ + H2O <=> 2-Oxoglutarate + NADPH + H+ (R00264, EC 1.2.1.26). Catalysed by 2,5-dioxopentanoate dehydrogenase: Arth_0036.
  2,5-Dioxopentanoate => 2-Oxoglutarate. 2,5-Dioxopentanoate + NAD+ + H2O <=> 2-Oxoglutarate + NADH + H+ (R11768, EC 1.2.1.-). Catalysed by alpha-ketoglutaric semialdehyde dehydrogenase: Arth_1076.
  D-Xylose <=> D-Xylulose (R01432, EC 5.3.1.5). Catalysed by xylose isomerase: Arth_2430.
  Xylitol => D-Xylose. Xylitol + Oxygen <=> D-Xylose + Hydrogen peroxide (R07152, EC 1.1.3.41). Catalysed by alditol oxidase: Arth_4010.
  D-Ribulose 5-phosphate <=> D-Xylulose 5-phosphate (R01529, EC 5.1.3.1). Catalysed by ribulose-phosphate 3-epimerase: Arth_1673.
  D-Ribulose <=> D-Ribulose 5-phosphate. ATP + D-Ribulose <=> ADP + D-Ribulose 5-phosphate (R01526, EC 2.7.1.16). Catalysed by L-ribulokinase: Arth_0222.
  L-Arabinose <=> L-Ribulose (R01761, EC 5.3.1.4). Catalysed by L-arabinose isomerase: Arth_0224.
  L-Ribulose <=> L-Ribulose 5-phosphate. ATP + L-Ribulose <=> ADP + L-Ribulose 5-phosphate (R02439, EC 2.7.1.16). Catalysed by L-ribulokinase: Arth_0222.
  L-Ribulose 5-phosphate <=> D-Xylulose 5-phosphate (R05850, EC 5.1.3.4). Catalysed by L-ribulose-5-phosphate 4-epimerase: Arth_0223.
  D-Arabitol <=> D-Xylulose. D-Arabitol + NADP+ <=> D-Xylulose + NADPH + H+ (R07143, EC 1.1.1.287). Catalysed by D-arabinitol dehydrogenase (NADP+): Arth_1823.
  D-Arabitol <=> D-Ribulose. D-Arabitol + NADP+ <=> D-Ribulose + NADPH + H+ (R07144, EC 1.1.1.287). Catalysed by D-arabinitol dehydrogenase (NADP+): Arth_1823.

## Modules complete in this genome
  Glucuronate degradation, glucuronate => pyruvate + glyceraldehyde-3P (M00061)
